Tryptophan metabolism in Mycoplasma suis str. Illinois
Subsystem of KBase model GCF_000179035.2, a genome-scale metabolic model of Mycoplasma suis str. Illinois. It holds 3 reactions.
The model file names no subsystems; reactions are grouped by the subsystem or pathway that their identifiers have in BiGG, VMH, KEGG or MetaCyc, so a group may be only a fragment of its pathway.

- L-Alanine + H+ + Anthranilate => H2O + L-Kynurenine in the cytosol. L-Kynurenine hydrolase (EC 3.7.1.3), no gene assigned. KEGG R00987.
- Formate + H+ + L-Kynurenine => H2O + N-Formylkynurenine in the cytosol. N-Formyl-L-kynurenine amidohydrolase (EC 3.5.1.9), no gene assigned. KEGG R01959.
- N-Formylkynurenine => O2 + L-Tryptophan in the cytosol. L-tryptophan:oxygen 2,3-oxidoreductase (decyclizing) (EC 1.13.11.11, 1.13.11.52), no gene assigned. KEGG R00678.